One subsystem of Gut microbiome atlas model msp_0625, a genome-scale metabolic model of Firmicutes bacterium CAG:646 (metagenomic species pangenome msp_0625): 61 reactions.
The model file names no subsystems; reactions are grouped by the subsystem or pathway that their identifiers have in BiGG, VMH, KEGG or MetaCyc, so a group may be only a fragment of its pathway.

1. ATP phosphohydrolase (protein-secreting), EC 3.6.1.3, 3.6.1.5, 3.6.1.8, 3.6.1.15, 3.6.3.1, 3.6.3.2, 3.6.3.3, 3.6.3.4, 3.6.3.5, 3.6.3.6, 3.6.3.7, 3.6.3.8, 3.6.3.9, 3.6.3.10, 3.6.3.11, 3.6.3.12, 3.6.3.14, 3.6.3.15, 3.6.3.16, 3.6.3.17, 3.6.3.18, 3.6.3.19, 3.6.3.20, 3.6.3.21, 3.6.3.22, 3.6.3.23, 3.6.3.24, 3.6.3.25, 3.6.3.26, 3.6.3.27, 3.6.3.28, 3.6.3.29, 3.6.3.30, 3.6.3.31, 3.6.3.32, 3.6.3.33, 3.6.3.34, 3.6.3.35, 3.6.3.36, 3.6.3.37, 3.6.3.38, 3.6.3.39, 3.6.3.40, 3.6.3.41, 3.6.3.42, 3.6.3.43, 3.6.3.44, 3.6.3.46, 3.6.3.47, 3.6.3.48, 3.6.3.49, 3.6.3.50, 3.6.3.51, 3.6.3.52, 3.6.3.53, 3.6.4.1, 3.6.4.2, 3.6.4.3, 3.6.4.4, 3.6.4.5, 3.6.4.6, 3.6.4.7, 3.6.4.8, 3.6.4.9, 3.6.4.10, 3.6.4.11, 3.6.1.-
   H2O + ATP → ADP + Phosphate + H+  (cytosol)

2. ATP pyrophosphohydrolase, EC 3.6.1.8
   H2O + ATP → PPi + AMP  (cytosol)

3. ATP pyrophosphate-lyase (cyclizing), EC 4.6.1.1
   ATP → PPi + cAMP  (cytosol)

4. ATP:AMP phosphotransferase, EC 2.7.4.3
   ATP + AMP ⇌ 2 ADP  (cytosol)

5. ATP:carbamate phosphotransferase, EC 2.7.2.2
   ATP + CO2 + NH3 ⇌ ADP + H+ + Carbamoylphosphate  (cytosol)

6. AMP phosphoribohydrolase, EC 3.2.2.4
   H2O + AMP ⇌ ribose-5-phosphate + Adenine  (cytosol)

7. AMP:pyrophosphate phosphoribosyltransferase, EC 2.4.2.7, 2.4.2.8
   PRPP + Adenine → PPi + AMP  (cytosol)

8. Adenine aminohydrolase, EC 3.5.4.2
   H2O + H+ + Adenine → NH3 + HYXN  (cytosol)

9. IMP:pyrophosphate phosphoribosyltransferase, EC 2.4.2.8
   PRPP + HYXN → PPi + IMP  (cytosol)

10. IMP 1,2-hydrolase (decyclizing), EC 3.5.4.10
   H2O + IMP ⇌ FAICAR  (cytosol)

11. IMP:NAD+ oxidoreductase, EC 1.1.1.205
   H2O + NAD + IMP ⇌ NADH + H+ + XMP  (cytosol)

12. Xanthosine-5'-phosphate:ammonia ligase (AMP-forming), EC 6.3.4.1, 6.3.5.2
   ATP + NH3 + XMP ⇌ PPi + AMP + H+ + GMP  (cytosol)

13. ATP:(d)GMP phosphotransferase, EC 2.7.4.8
   ATP + GMP ⇌ ADP + GDP  (cytosol)

14. Xanthosine-5'-phosphate:L-glutamine amido-ligase (AMP-forming), EC 6.3.5.2
   H2O + ATP + L-Glutamine + XMP → PPi + AMP + L-Glutamate + H+ + GMP  (cytosol)

15. IMP:L-aspartate ligase (GDP-forming), EC 6.3.4.4
   GTP + L-Aspartate + IMP ⇌ Phosphate + GDP + 2 H+ + Adenylosuccinate  (cytosol)

16. N6-(1,2-Dicarboxyethyl)AMP AMP-lyase, EC 4.3.2.2
   Adenylosuccinate ⇌ AMP + Fumarate  (cytosol)

17. 1-(5'-Phosphoribosyl)-5-amino-4-(N-succinocarboxamide)-imidazole, EC 4.3.2.2
   SAICAR ⇌ Fumarate + AICAR  (cytosol)

18. 10-Formyltetrahydrofolate:5'-phosphoribosyl-5-amino-4-, EC 2.1.2.3
   10-Formyltetrahydrofolate + AICAR → Tetrahydrofolate + FAICAR  (cytosol)

19. Xanthine:NAD+ oxidoreductase, EC 1.17.1.4, 1.1.1.204
   H2O + NAD + HYXN ⇌ NADH + H+ + XAN  (cytosol)

20. xanthine:NAD+ oxidoreductase, EC 1.17.1.4, 1.1.1.204
   H2O + NAD + XAN → NADH + H+ + Urate  (cytosol)

21. XMP:pyrophosphate phosphoribosyltransferase, EC 2.4.2.22, 2.4.2.8
   PRPP + XAN → PPi + XMP  (cytosol)

22. Xanthosine:orthophosphate ribosyltransferase, EC 2.4.2.1
   Phosphate + H+ + Xanthosine ⇌ XAN + Ribose 1-phosphate  (cytosol)

23. Adenosine:orthophosphate ribosyltransferase, EC 2.4.2.1
   Phosphate + H+ + Adenosine ⇌ Adenine + Ribose 1-phosphate  (cytosol)

24. Deoxyadenosine:orthophosphate ribosyltransferase, EC 2.4.2.1, 2.4.2.4
   Phosphate + H+ + Deoxyadenosine ⇌ Adenine + deoxyribose-1-phosphate  (cytosol)

25. Deoxyguanosine:orthophosphate ribosyltransferase, EC 2.4.2.1, 2.4.2.4
   Phosphate + H+ + Deoxyguanosine ⇌ Guanine + deoxyribose-1-phosphate  (cytosol)

26. GMP:pyrophosphate phosphoribosyltransferase, EC 2.4.2.7, 2.4.2.8, 2.4.2.22
   PRPP + Guanine → PPi + GMP  (cytosol)

27. guanosine:orthophosphate ribosyltransferase, EC 2.4.2.1, 2.4.2.15
   Phosphate + H+ + Guanosine ⇌ Guanine + Ribose 1-phosphate  (cytosol)

28. inosine:orthophosphate ribosyltransferase, EC 2.4.2.1, 2.4.2.15
   Phosphate + H+ + Inosine ⇌ HYXN + Ribose 1-phosphate  (cytosol)

29. Deoxyinosine:orthophosphate ribosyltransferase, EC 2.4.2.1, 2.4.2.4
   Phosphate + H+ + Deoxyinosine ⇌ HYXN + deoxyribose-1-phosphate  (cytosol)

30. P1,P4-Bis(5'-adenosyl) tetraphosphate nucleotidohydrolase, EC 3.6.1.17
   H2O + AppppA → ATP + AMP  (cytosol)

31. Guanosine 5'-triphosphate pyrophosphohydrolase, EC 3.6.1.8, 3.6.1.19
   H2O + GTP → PPi + GMP  (cytosol)

32. ATP:GTP 3'-pyrophosphotransferase, EC 2.7.6.5
   ATP + GTP → AMP + Guanosine 5'-triphosphate,3'-diphosphate  (cytosol)

33. Guanosine 3'-diphosphate 5'-triphosphate 5'-phosphohydrolase, EC 3.6.1.11, 3.6.1.40
   H2O + Guanosine 5'-triphosphate,3'-diphosphate → Phosphate + H+ + Guanosine 3',5'-bis(diphosphate)  (cytosol)

34. Guanosine-3',5'-bis(diphosphate) 3'-pyrophosphohydrolase, EC 3.1.7.2
   H2O + Guanosine 3',5'-bis(diphosphate) → PPi + GDP  (cytosol)

35. GTP:pyruvate O2-phosphotransferase, EC 2.7.1.40
   GDP + Phosphoenolpyruvate → Pyruvate + GTP  (cytosol)

36. GTP pyrophosphate-lyase (cyclizing), EC 4.6.1.1, 4.6.1.2
   GTP → PPi + cGMP  (cytosol)

37. 3'-Phosphoadenylylsulfate nucleotidohydrolase, EC 3.6.1.9, 3.6.2.2
   H2O + 3-phosphoadenylylsulfate → Adenosine 3-5-bisphosphate + Sulfate + H+  (cytosol)

38. ATP:sulfate adenylyltransferase, EC 2.7.7.4
   ATP + Sulfate + H+ → PPi + APS  (cytosol)

39. Inosine 5'-triphosphate pyrophosphohydrolase, EC 3.6.1.8, 3.6.1.19
   H2O + ITP → PPi + IMP  (cytosol)

40. ADPribose ribophosphohydrolase, EC 3.6.1.13
   H2O + ADPribose → AMP + ribose-5-phosphate  (cytosol)

41. 5-Phosphoribosylamine:pyrophosphate phosphoribosyltransferase, EC 2.4.2.14
   H2O + L-Glutamine + PRPP → PPi + L-Glutamate + 5-Phosphoribosylamine  (cytosol)

42. 5-Phospho-D-ribosylamine:glycine ligase (ADP-forming), EC 6.3.4.13
   ATP + Glycine + 5-Phosphoribosylamine → ADP + Phosphate + H+ + GAR  (cytosol)

43. 10-Formyltetrahydrofolate:5'-phosphoribosylglycinamide, EC 2.1.2.2
   10-Formyltetrahydrofolate + GAR → H+ + Tetrahydrofolate + N-Formyl-GAR  (cytosol)

44. 5'-Phosphoribosylformylglycinamide:L-glutamine amido-ligase, EC 6.3.5.3
   H2O + ATP + L-Glutamine + N-Formyl-GAR → ADP + Phosphate + L-Glutamate + H+ + 5'-Phosphoribosylformylglycinamidine  (cytosol)

45. 2-(Formamido)-N1-(5-phosphoribosyl)acetamidine cyclo-ligase, EC 6.3.3.1
   ATP + 5'-Phosphoribosylformylglycinamidine ⇌ ADP + Phosphate + H+ + AIR  (cytosol)

46. 5-amino-1-(5-phospho-D-ribosyl)imidazole:carbon-dioxide ligase, EC 6.3.4.18
   ATP + H2CO3 + AIR → ADP + Phosphate + 2 H+ + 5-phosphoribosyl-5-carboxyaminoimidazole  (cytosol)

47. P1,P4-Bis(5'-nucleosyl)-tetraphosphate nucleotidohydrolase, EC 3.6.1.17
   H2O + GppppG → GTP + GMP  (cytosol)

48. Adenosine aminohydrolase, EC 3.5.4.4
   H2O + H+ + Adenosine → NH3 + Inosine  (cytosol)

49. dGTP triphosphohydrolase, EC 3.1.5.1
   H+ + Deoxyguanosine + Triphosphate → H2O + dGTP  (cytosol)

50. 2'-Deoxyguanosine 5'-triphosphate pyrophosphohydrolase, EC 3.6.1.19
   H2O + dGTP → PPi + dGMP  (cytosol)

51. ATP:(d)GMP phosphotransferase, EC 2.7.4.12, 2.7.4.8
   ATP + dGMP ⇌ ADP + dGDP  (cytosol)

52. dATP:pyruvate O2-phosphotransferase, EC 2.7.1.40
   Phosphoenolpyruvate + dGDP → Pyruvate + dGTP  (cytosol)

53. Deoxyadenosine aminohydrolase, EC 3.5.4.4
   H2O + H+ + Deoxyadenosine → NH3 + Deoxyinosine  (cytosol)

54. P1,P4-Bis(5'-nucleosyl)-tetraphosphate nucleotidohydrolase, EC 3.6.1.17
   H2O + XppppX → XMP + XTP  (cytosol)

55. XTP pyrophosphohydrolase, EC 3.6.1.19
   H2O + XTP → PPi + XMP  (cytosol)

56. 2'-Deoxyinosine-5'-triphosphate pyrophosphohydrolase, EC 3.6.1.19
   H2O + dITP → PPi + dIMP  (cytosol)

57. 1-(5'-Phosphoribosyl)-5-amino-4-imidazolecarboxamide:pyrophosphate, EC 2.4.2.7
   PRPP + 5-Amino-4-imidazolecarboxyamide → PPi + AICAR  (cytosol)

58. 1-(5-Phosphoribosyl)-5-amino-4-carboxyimidazole:L-aspartate ligase, EC 6.3.2.6
   ATP + L-Aspartate + 5'-Phosphoribosyl-4-carboxy-5-aminoimidazole → ADP + Phosphate + 2 H+ + SAICAR  (cytosol)

59. 5-carboxyamino-1-(5-phospho-D-ribosyl)imidazole carboxymutase, EC 5.4.99.18
   5'-Phosphoribosyl-4-carboxy-5-aminoimidazole → H+ + 5-phosphoribosyl-5-carboxyaminoimidazole  (cytosol)

60. Ribonucleotide reductase: GDP, EC 1.17.4.1
   GDP + trdrd → H2O + dGDP + trdox  (cytosol)

61. Ribonucleotide reductase: GTP, EC 1.17.4.2
   GTP + trdrd → H2O + dGTP + trdox  (cytosol)

Subsystem: Purine metabolism